Path2Models BMID000000140333: Naphthalene degradation
Organism: Phycisphaera mikurensis (strain NBRC 102666 / KCTC 22515 / FYK2301M01)
2 reactions and 1 gene.
The model assigns no subsystems; reactions are grouped by the KEGG pathway of their KEGG reaction, so a group may be only a fragment of its pathway. Arrows are two-way because the pipeline did not curate directions.

reaction | equation | compartment | EC | gene rule | PMID
1-hydroxymethylnaphthalene:NAD+ oxidoreductase | H(+) + NADH(2-) + 1-naphthaldehyde <=> (1-naphthyl)methanol + NAD(+) | intracellular | 1.1.1.1 | PSMK_20890 | -
(2-naphthyl)methanol:NAD+ oxidoreductase | H(+) + NADH(2-) + 2-naphthaldehyde <=> (2-naphthyl)methanol + NAD(+) | intracellular | 1.1.1.1, 1.1.1.90 | PSMK_20890 | -